gapfilled_cpd00037_c0 (C-CoMP-STC/GEM-mit1002): Inositol phosphate metabolism
Organism: an organism or community that the file does not name
3 reactions and 1 gene.
The model file names no subsystems; reactions are grouped by the subsystem or pathway that their identifiers have in BiGG, VMH, KEGG or MetaCyc, so a group may be only a fragment of its pathway.

- H2O + Inositol 1-phosphate → Phosphate + L-Inositol in the cytosol. 1D-myo-Inositol 1-phosphate phosphohydrolase (EC 3.1.3.25), encoded by 2709.
- H2O + Inositol 4-phosphate → Phosphate + L-Inositol in the cytosol. 1D-myo-Inositol 4-phosphate phosphohydrolase (EC 3.1.3.25), encoded by 2709.
- H+ + 5-Deoxy glucuronic acid → H2O + DKDI in the cytosol. 3D-(3,5/4)-Trihydroxycyclohexane-1,2-dione acylhydrolase (decyclizing) (EC 3.7.1.-, 3.7.1.22), no gene assigned.